L_lactis_310 (DriesClose/Validation-PaRMMoSaHN): guanosine nucleotides degradation II
Organism: an organism or community that the file does not name
27 reactions and 3 genes.

reaction | equation | compartment | EC | gene rule | PMID
rxn00132_c0: Adenosine 5'-monophosphate phosphohydrolase | H2O + AMP => Phosphate + Adenosine | cytosol | 3.1.3.5 | MAHDIM_06510 or MAHDIM_08245 | -
rxn00927_c0: Adenosine ribohydrolase | H2O + Adenosine => Adenine + D-Ribose | cytosol | 3.2.2.1 | MAHDIM_07145 | -
rxn01545_c0: Xanthosine ribohydrolase | H2O + Xanthosine <=> D-Ribose + XAN | cytosol | 3.2.2.1 | MAHDIM_07145 | -
rxn01683_c0: N-D-ribosylpurine ribohydrolase | H2O + Nebularine <=> D-Ribose + Purine | cytosol | 3.2.2.1 | MAHDIM_07145 | -
rxn15319_c0: N-D-ribosylpurine ribohydrolase | H2O + Nebularine <=> Purine + beta-D-Ribofuranose | cytosol | 3.2.2.1 | MAHDIM_07145 | -
rxn15162_c0: Adenosine ribohydrolase | H2O + Adenosine <=> Adenine + beta-D-Ribofuranose | cytosol | 3.2.2.1 | MAHDIM_07145 | -
rxn15229_c0: Guanosine ribohydrolase | H2O + Guanosine <=> Guanine + beta-D-Ribofuranose | cytosol | 3.2.2.1 | MAHDIM_07145 | -
rxn15248_c0: Inosine ribohydrolase | H2O + Inosine <=> HYXN + beta-D-Ribofuranose | cytosol | 3.2.2.1 | MAHDIM_07145 | -
rxn15307_c0: Xanthosine ribohydrolase | H2O + Xanthosine <=> XAN + beta-D-Ribofuranose | cytosol | 3.2.2.1 | MAHDIM_07145 | -
rxn00363_c0: Cytidine-5'-monophosphate phosphohydrolase | H2O + CMP => Phosphate + Cytidine | cytosol | 3.1.3.5 | MAHDIM_06510 or MAHDIM_08245 | -
rxn00708_c0: Uridine 5'-monophosphate phosphohydrolase | H2O + UMP => Phosphate + Uridine | cytosol | 3.1.3.5 | MAHDIM_06510 or MAHDIM_08245 | -
rxn00831_c0: Inosine 5'-monophosphate phosphohydrolase | H2O + IMP => Phosphate + Inosine | cytosol | 3.1.3.5 | MAHDIM_06510 or MAHDIM_08245 | -
rxn01299_c0: Inosine ribohydrolase | H2O + Inosine => D-Ribose + HYXN | cytosol | 3.2.2.1 | MAHDIM_07145 | -
rxn00913_c0: Guanosine 5'-monophosphate phosphohydrolase | H2O + GMP => Phosphate + Guanosine | cytosol | 3.1.3.5 | MAHDIM_06510 or MAHDIM_08245 | -
rxn01226_c0: Guanosine ribohydrolase | H2O + Guanosine => D-Ribose + Guanine | cytosol | 3.2.2.1 | MAHDIM_07145 | -
rxn01145_c0: Thymidylate 5'-phosphohydrolase | H2O + dTMP => Phosphate + Thymidine | cytosol | 3.1.3.5 | MAHDIM_06510 or MAHDIM_08245 | -
rxn01218_c0: 2'-Deoxycytidine 5'-monophosphate phosphohydrolase | H2O + dCMP => Phosphate + Deoxycytidine | cytosol | 3.1.3.5 | MAHDIM_06510 or MAHDIM_08245 | -
rxn01445_c0: 2'-Deoxyguanosine 5'-monophosphate phosphohydrolase | H2O + dGMP => Phosphate + Deoxyguanosine | cytosol | 3.1.3.5 | MAHDIM_06510 or MAHDIM_08245 | -
rxn01507_c0: 2'-Deoxyadenosine 5'-monophosphate phosphohydrolase | H2O + dAMP => Phosphate + Deoxyadenosine | cytosol | 3.1.3.5 | MAHDIM_06510 or MAHDIM_08245 | -
rxn01521_c0: 2'-Deoxyuridine 5'-monophosphate phosphohydrolase | H2O + dUMP => Phosphate + Deoxyuridine | cytosol | 3.1.3.5 | MAHDIM_06510 or MAHDIM_08245 | -
rxn01670_c0: Nicotinamide ribonucleotide phosphohydrolase | H2O + Nicotinamide ribonucleotide => Phosphate + N-Ribosylnicotinamide | cytosol | 3.1.3.5 | MAHDIM_06510 or MAHDIM_08245 | -
rxn00942_c0: N-Ribosylnicotinamide ribohydrolase | H2O + N-Ribosylnicotinamide => H+ + D-Ribose + Nicotinamide | cytosol | 3.2.2.1 | MAHDIM_07145 | -
rxn15165_c0: N-ribosylnicotinamide ribohydrolase | H2O + N-Ribosylnicotinamide => H+ + Nicotinamide + beta-D-Ribofuranose | cytosol | 3.2.2.1 | MAHDIM_07145 | -
rxn01961_c0: Xanthosine 5'-phosphate phosphohydrolase | H2O + XMP => Phosphate + Xanthosine | cytosol | 3.1.3.5 | MAHDIM_06510 or MAHDIM_08245 | -
rxn02400_c0: Nicotinate D-ribonucleotide phosphohydrolase | H2O + Nicotinate ribonucleotide => Phosphate + Nicotinate D-ribonucleoside | cytosol | 3.1.3.5 | MAHDIM_06510 or MAHDIM_08245 | -
rxn05050_c0: 5'-ribonucleotide phosphohydrolase | H2O + 5'-Ribonucleotide => Phosphate + H+ + Ribonucleoside | cytosol | 3.1.3.5 | MAHDIM_06510 or MAHDIM_08245 | -
rxn09010_c0: 5'-nucleotidase (dIMP) | H2O + dIMP => Phosphate + Deoxyinosine | cytosol | 3.1.3.5 | MAHDIM_06510 or MAHDIM_08245 | -